# Cardiolipin Biosynthesis CL(14:0/17:0/18:2(9Z,11Z)/i-20:0) (SMP0200351)

Organism: Homo sapiens
Category: Metabolic

## Summary
Cardiolipin (CL) is an important component of the inner mitochondrial membrane where it constitutes about 20% of the total lipid composition. It is essential for the optimal function of numerous enzymes that are involved in mitochondrial energy metabolism (Wikipedia). Cardiolipin biosynthesis occurs mainly in the mitochondria, but there also exists an alternative synthesis route for CDP-diacylglycerol that takes place in the endoplasmic reticulum. This second route may supplement this pathway. All membrane-localized enzymes are coloured dark green in the image. First, dihydroxyacetone phosphate (or glycerone phosphate) from glycolysis is used by the cytosolic enzyme glycerol-3-phosphate dehydrogenase [NAD(+)] to synthesize sn-glycerol 3-phosphate. Second, the mitochondrial outer membrane enzyme glycerol-3-phosphate acyltransferase esterifies an acyl-group to the sn-1 position of sn-glycerol 3-phosphate to form 1-acyl-sn-glycerol 3-phosphate (lysophosphatidic acid or LPA). Third, the enzyme 1-acyl-sn-glycerol-3-phosphate acyltransferase converts LPA into phosphatidic acid (PA or 1,2-diacyl-sn-glycerol 3-phosphate) by esterifying an acyl-group to the sn-2 position of the glycerol backbone. PA is then transferred to the inner mitochondrial membrane to continue cardiolipin synthesis. Fourth, magnesium-dependent phosphatidate cytidylyltransferase catalyzes the conversion of PA into CDP-diacylglycerol. Fifth, CDP-diacylglycerol--glycerol-3-phosphate 3-phosphatidyltransferase synthesizes phosphatidylglycerophosphate (PGP). Sixth, phosphatidylglycerophosphatase and protein-tyrosine phosphatase dephosphorylates PGP to form phosphatidylglycerol (PG). Last, cardiolipin synthase catalyzes the synthesis of cardiolipin by transferring a phosphatidyl group from a second CDP-diacylglycerol to PG. It requires a divalent metal cation cofactor.

## Proteins
Glycerol-3-phosphate dehydrogenase [NAD(+)], cytoplasmic (GPD1, P21695); 1-Acyl-sn-glycerol-3-phosphate acyltransferase epsilon (AGPAT5, Q9NUQ2); Phosphatidate cytidylyltransferase 2 (CDS2, O95674); CDP-diacylglycerol--glycerol-3-phosphate 3-phosphatidyltransferase, mitochondrial (PGS1, Q32NB8); Phosphatidylglycerophosphatase and protein-tyrosine phosphatase 1 (PTPMT1, Q8WUK0); Cardiolipin synthase (CRLS1, Q9UJA2); Glycerol-3-phosphate acyltransferase

## Genes in the diagram
GPAM

## Metabolites
CDP-DG(18:2(9Z,11Z)/i-20:0); Coenzyme A; Cytidine monophosphate; Cytidine triphosphate; Dihydroxyacetone phosphate; Glycerol 3-phosphate; Heptadecanoyl-CoA; Hydrogen Ion; LysoPA(14:0/0:0); NAD; NADH; PG(16:0/16:0); PGP(14:0/17:0); Phosphate; Pyrophosphate; Tetradecanoyl-CoA ; Water

## Reactions among these elements
1. Dihydroxyacetone phosphate + NADH => Glycerol 3-phosphate + NAD; catalyst: Glycerol-3-phosphate dehydrogenase [NAD(+)], cytoplasmic (GPD1)
2. Tetradecanoyl-CoA  + Glycerol 3-phosphate => Coenzyme A + LysoPA(14:0/0:0); catalyst: Glycerol-3-phosphate acyltransferase (GPAM), glycerol-3-phosphate acyltransferase

## References
PMID 16678169, PMID 21173190, PMID 22409430, PMID 18238778, PMID 16460752, PMID 24549054, PMID 7772607, PMID 14702039, PMID 17974005